# Cardiolipin Biosynthesis CL(i-14:0/i-16:0/a-15:0/i-20:0) (SMP0063005, PW063964)

Organism: Homo sapiens
Category: Disease

## Reactions and transport
1. NADH + Dihydroxyacetone phosphate + Hydrogen Ion => NAD + Glycerol 3-phosphate; catalyst: Glycerol-3-phosphate dehydrogenase [NAD(+)], cytoplasmic (GPD1)
2. Isotetradecanoyl-CoA + Glycerol 3-phosphate => Coenzyme A + LPA(i-14:0/0:0); catalyst: Glycerol-3-phosphate acyltransferase 1, mitochondrial (GPAM)
3. LPA(i-14:0/0:0) + Isohexadecanoyl-CoA => Coenzyme A + PA(i-14:0/i-16:0); catalyst: 1-acyl-sn-glycerol-3-phosphate acyltransferase epsilon (AGPAT5)
4. Cytidine triphosphate + PA(i-14:0/i-16:0) => CDP-DG(i-14:0/i-16:0) + Pyrophosphate; catalyst: Phosphatidate cytidylyltransferase 2 (CDS2); EC 2.7.7.41
5. CDP-DG(i-14:0/i-16:0) + Glycerol 3-phosphate => Cytidine monophosphate + PGP(i-14:0/i-16:0); catalyst: CDP-diacylglycerol--glycerol-3-phosphate 3-phosphatidyltransferase, mitochondrial (PGS1); EC 2.7.8.5
6. Water + PGP(i-14:0/i-16:0) => PG(i-14:0/i-16:0) + Phosphate; catalyst: Phosphatidylglycerophosphatase and protein-tyrosine phosphatase 1 (PTPMT1)
7. PG(i-14:0/i-16:0) + CDP-DG(a-15:0/i-20:0) => CL(i-14:0/i-16:0/a-15:0/i-20:0) + Cytidine monophosphate; catalyst: Cardiolipin synthase (CRLS1)

## Linked pathways
Glycolysis via Dihydroxyacetone phosphate

## Proteins
Phosphatidate cytidylyltransferase 2 (CDS2, O95674); Cardiolipin synthase (CRLS1, Q9UJA2); CDP-diacylglycerol--glycerol-3-phosphate 3-phosphatidyltransferase, mitochondrial (PGS1, Q32NB8); Glycerol-3-phosphate acyltransferase 1, mitochondrial (GPAM, Q9HCL2); Glycerol-3-phosphate dehydrogenase [NAD(+)], cytoplasmic (GPD1, P21695); Phosphatidylglycerophosphatase and protein-tyrosine phosphatase 1 (PTPMT1, Q8WUK0); 1-acyl-sn-glycerol-3-phosphate acyltransferase epsilon (AGPAT5, Q9NUQ2)

## Metabolites
CDP-DG(a-15:0/i-20:0); CDP-DG(i-14:0/i-16:0); CL(i-14:0/i-16:0/a-15:0/i-20:0); Coenzyme A; Cytidine monophosphate; Cytidine triphosphate; Dihydroxyacetone phosphate; Glycerol 3-phosphate; Hydrogen Ion; Isohexadecanoyl-CoA; Isotetradecanoyl-CoA; LPA(i-14:0/0:0); NAD; NADH; PA(i-14:0/i-16:0); PG(i-14:0/i-16:0); PGP(i-14:0/i-16:0); Phosphate; Pyrophosphate; Water

## Description
Cardiolipin (CL) is an important component of the inner mitochondrial membrane where it constitutes about 20% of the total lipid composition. It is essential for the optimal function of numerous enzymes that are involved in mitochondrial energy metabolism. (Wikipedia) Cardiolipin biosynthesis occurs mainly in the mitochondria, but there also exists an alternative synthesis route for CDP-diacylglycerol that takes place in the endoplasmic reticulum. This second route may supplement this pathway. All membrane-localized enzymes are coloured dark green in the image. First, dihydroxyacetone phosphate (or glycerone phosphate) from glycolysis is used by the cytosolic enzyme glycerol-3-phosphate dehydrogenase [NAD(+)] to synthesize sn-glycerol 3-phosphate. Second, the mitochondrial outer membrane enzyme glycerol-3-phosphate acyltransferase esterifies an acyl-group to the sn-1 position of sn-glycerol 3-phosphate to form 1-acyl-sn-glycerol 3-phosphate (lysophosphatidic acid or LPA). Third, the enzyme 1-acyl-sn-glycerol-3-phosphate acyltransferase converts LPA into phosphatidic acid (PA or 1,2-diacyl-sn-glycerol 3-phosphate) by esterifying an acyl-group to the sn-2 position of the glycerol backbone. PA is then transferred to the inner mitochondrial membrane to continue cardiolipin synthesis. Fourth, magnesium-dependent phosphatidate cytidylyltransferase catalyzes the conversion of PA into CDP-diacylglycerol. Fifth, CDP-diacylglycerol--glycerol-3-phosphate 3-phosphatidyltransferase synthesizes phosphatidylglycerophosphate (PGP). Sixth, phosphatidylglycerophosphatase and protein-tyrosine phosphatase dephosphorylates PGP to form phosphatidylglycerol (PG). Last, cardiolipin synthase catalyzes the synthesis of cardiolipin by transferring a phosphatidyl group from a second CDP-diacylglycerol to PG. It requires a divalent metal cation cofactor. Newly synthesized cardiolipins undergo remodeling, a process carried out by the enzyme tafazzin. A mutated tafazzin gene disrupts this post-synthetic remodeling and causes Barth syndrome (BTHS), an X-linked human disease (PMID: 16973164). BTHS patients seem to lack acyl specificity and consequently, many potential cardiolipin species can exist (PMID: 16226238).

## References
PMID 16678169, PMID 21173190, PMID 22409430, PMID 18238778, PMID 16460752, PMID 24549054, PMID 7772607, PMID 14702039, PMID 17974005